Citrate cycle (TCA cycle) in Corynebacterium ureicelerivorans
Subsystem of 401472.3 (emmamglass/ProbioticsAndWomensHealth), a genome-scale metabolic model of Corynebacterium ureicelerivorans. It holds 12 reactions and 14 genes.
The model file names no subsystems; reactions are grouped by the subsystem or pathway that their identifiers have in BiGG, VMH, KEGG or MetaCyc, so a group may be only a fragment of its pathway.
Identifiers like cuv:CUREI_00935 are KEGG genes, often of other species, which seem to stand in for this genome's matching genes.

1. Complex_II, EC 1.3.5.1
   Succinate + Q <=> Fumarate + QH2  (cytosol)
   Genes: cuv:CUREI_00935 or cuv:CUREI_00925 or ams:AMIS_73760 or cuv:CUREI_00930 or caba:SBC2_75270

2. Fumarate Hydratase, EC 4.2.1.2
   L-Malate <=> H2O + Fumarate  (cytosol)
   Genes: cuv:CUREI_04245 or ccv:CCV52592_0433

3. 2-oxoacid dehydrogenase family protein, EC 2.3.1.61
   Succinyl-CoA + Dihydrolipoamide-E <=> S-Succinyldihydrolipoamide-E + CoA  (cytosol)
   Genes: cuv:CUREI_08105

4. 2-oxoglutarate dehydrogenase E1 component, putative / oxoglutarate decarboxylase, putative / alpha-ketoglutaric dehydrogenase, putative, EC 1.2.4.2
   3-Carboxy-1-hydroxypropyl-ThPP + Enzyme N6-(lipoyl)lysine <=> TPP + S-Succinyldihydrolipoamide-E  (cytosol)
   Genes: cgl:NCgl1084

5. 2-Oxoglutarate Dehydrogenase E1 Component, Putative / Oxoglutarate Decarboxylase, Putative / Alpha-Ketoglutaric Dehydrogenase, Putative, EC 1.2.4.2
   2-Oxoglutarate + TPP + H+ => 3-Carboxy-1-hydroxypropyl-ThPP + CO2  (cytosol)
   Genes: cgl:NCgl1084

6. Pyruvic Carboxylase, EC 6.4.1.1
   ATP + Pyruvate + H2CO3 => ADP + Phosphate + Oxaloacetate + H+  (cytosol)
   Genes: cuv:CUREI_02235

7. Citrate Synthase, EC 2.3.3.1, 2.3.3.16, 2.3.3.3
   H2O + Acetyl-CoA + Oxaloacetate => Citrate + CoA + H+  (cytosol)
   Genes: cuv:CUREI_03435

8. Aconitate Hydratase, EC 4.2.1.3, 4.2.1.4
   Citrate <=> H2O + cis-Aconitate  (cytosol)
   Genes: cuv:CUREI_06285

9. Aconitate Hydratase, Cytoplasmic, Putative / Citrate Hydro-Lyase/Aconitase, Putative, EC 4.2.1.3
   cis-Aconitate + H2O <=> Isocitrate  (cytosol)
   Genes: cuv:CUREI_06285

10. Isocitrate:Nadp+ Oxidoreductase, EC 1.1.1.42
   Isocitrate + NADP <=> NADPH + H+ + Oxalosuccinate  (cytosol)
   Genes: cuv:CUREI_02130

11. IDH (ambiguous), EC 1.1.1.42, 4.1.1.-
   Oxalosuccinate + H+ => CO2 + 2-Oxoglutarate  (cytosol)
   Genes: cuv:CUREI_02130

12. Malate Dehydrogenase (Nad), EC 1.1.1.299, 1.1.1.37
   NAD + L-Malate <=> NADH + Oxaloacetate + H+  (cytosol)
   Genes: cuv:CUREI_08880

Genes: cuv:CUREI_02130, cuv:CUREI_00935, cuv:CUREI_00925, ams:AMIS_73760, cuv:CUREI_00930, caba:SBC2_75270, cuv:CUREI_08105, cuv:CUREI_03435, cuv:CUREI_04245, ccv:CCV52592_0433, cgl:NCgl1084, cuv:CUREI_02235, cuv:CUREI_06285, cuv:CUREI_08880